Glyoxylate and dicarboxylate metabolism - Salmonella enterica subsp. enterica serovar Thompson
KEGG pathway sene00630
Organism: Salmonella enterica subsp. enterica serovar Thompson (Prokaryotes > Bacteria > Enterobacteria > Salmonella)
Genes are placed on KEGG's reference pathway by orthology. The organism may not use every step.
Class: Metabolism > Carbohydrate metabolism

Glyoxylate cycle (module M00012, complete in this genome):
(1) Acetyl-CoA + Oxaloacetate <=> Citrate. Citrate + CoA <=> Acetyl-CoA + H2O + Oxaloacetate (R00351, EC 2.3.3.1, 2.3.3.5). Catalysed by citrate synthase: gltA (IA1_03720); 2-methylcitrate synthase: IA1_01980.
(2) Citrate <=> cis-Aconitate. Citrate <=> cis-Aconitate + H2O (R01325, EC 4.2.1.3). Catalysed by aconitate hydratase 2 / 2-methylisocitrate dehydratase: IA1_00810; aconitate hydratase A / 2-methylisocitrate dehydratase: IA1_08490.
(3) cis-Aconitate <=> Isocitrate. Isocitrate <=> cis-Aconitate + H2O (R01900, EC 4.2.1.3). Catalysed by aconitate hydratase 2 / 2-methylisocitrate dehydratase: IA1_00810; aconitate hydratase A / 2-methylisocitrate dehydratase: IA1_08490.
(4) Isocitrate => Glyoxylate. Isocitrate <=> Succinate + Glyoxylate (R00479, EC 4.1.3.1). Catalysed by isocitrate/methylisocitrate lyase: IA1_20350.
(5) Acetyl-CoA + Glyoxylate <=> (S)-Malate. (S)-Malate + CoA <=> Acetyl-CoA + H2O + Glyoxylate (R00472, EC 2.3.3.9). Catalysed by malate synthase: IA1_20345.
(6) (S)-Malate <=> Oxaloacetate. (S)-Malate + NAD+ <=> Oxaloacetate + NADH + H+ (R00342, EC 1.1.1.37). Catalysed by malate dehydrogenase: IA1_16275.

Further reactions:
Acetyl-CoA => Acetoacetyl-CoA. 2 Acetyl-CoA <=> CoA + Acetoacetyl-CoA (R00238, EC 2.3.1.9). Catalysed by acetyl-CoA C-acetyltransferase: IA1_14540.
2-Phosphoglycolate => Glycolate. 2-Phosphoglycolate + H2O <=> Glycolate + Orthophosphate (R01334, EC 3.1.3.18). Catalysed by phosphoglycolate phosphatase: IA1_16885.
Hydrogen peroxide => Oxygen. 2 Hydrogen peroxide <=> Oxygen + 2 H2O (R00009, EC 1.11.1.6). Catalysed by catalase: katE (IA1_06505).
Glycine => L-Serine. 5,10-Methylenetetrahydrofolate + Glycine + H2O <=> Tetrahydrofolate + L-Serine (R00945, EC 2.1.2.1). Catalysed by glycine hydroxymethyltransferase: glyA (IA1_12775).
Hydroxypyruvate => D-Glycerate. D-Glycerate + NAD+ <=> Hydroxypyruvate + NADH + H+ (R01388, EC 1.1.1.81). Catalysed by glyoxylate/hydroxypyruvate/2-ketogluconate reductase: IA1_17700; glyoxylate/hydroxypyruvate reductase: ghrA (IA1_05590).
Hydroxypyruvate => D-Glycerate. D-Glycerate + NADP+ <=> Hydroxypyruvate + NADPH + H+ (R01392, EC 1.1.1.79, 1.1.1.81). Catalysed by glyoxylate/hydroxypyruvate/2-ketogluconate reductase: IA1_17700; glyoxylate/hydroxypyruvate reductase: ghrA.
Glycine => Ammonia. Glycine + Tetrahydrofolate + NAD+ <=> 5,10-Methylenetetrahydrofolate + Ammonia + CO2 + NADH + H+ (R01221, EC 1.4.1.27). Catalysed by glycine cleavage system P protein (glycine dehydrogenase): IA1_14720; dihydrolipoyl dehydrogenase: IA1_00785; glycine cleavage system T protein (aminomethyltransferase): gcvT (IA1_14730); glycine cleavage system H protein: IA1_14725.
Glyoxylate => 2-Hydroxy-3-oxopropanoate. 2 Glyoxylate <=> 2-Hydroxy-3-oxopropanoate + CO2 (R00013, EC 4.1.1.47). Catalysed by tartronate-semialdehyde synthase: IA1_02735.
Formate <=> CO2. Formate + NAD+ <=> H+ + CO2 + NADH (R00519, EC 1.17.1.9). Catalysed by formate dehydrogenase major subunit: IA1_19625, IA1_19630; formate dehydrogenase iron-sulfur subunit: IA1_19620; formate dehydrogenase subunit gamma: IA1_19615.
Glycolate <=> Glyoxylate. Glycolate + NADP+ <=> Glyoxylate + NADPH + H+ (R00465, EC 1.1.1.79). Catalysed by glyoxylate/hydroxypyruvate/2-ketogluconate reductase: IA1_17700; glyoxylate/hydroxypyruvate reductase: ghrA.
L-Glutamate => L-Glutamine. ATP + L-Glutamate + Ammonia <=> ADP + Orthophosphate + L-Glutamine (R00253, EC 6.3.1.2). Catalysed by glutamine synthetase: glnA (IA1_19470).
Hydroxypyruvate <=> 2-Hydroxy-3-oxopropanoate (R01394, EC 5.3.1.22). Catalysed by hydroxypyruvate isomerase: IA1_02740.
D-Glycerate <=> 2-Hydroxy-3-oxopropanoate. D-Glycerate + NAD+ <=> 2-Hydroxy-3-oxopropanoate + NADH + H+ (R01745, EC 1.1.1.60). Catalysed by 2-hydroxy-3-oxopropionate reductase: IA1_02745, garR (IA1_15715).
D-Glycerate <=> 2-Hydroxy-3-oxopropanoate. D-Glycerate + NADP+ <=> 2-Hydroxy-3-oxopropanoate + NADPH + H+ (R01747, EC 1.1.1.60). Catalysed by 2-hydroxy-3-oxopropionate reductase: IA1_02745, garR.
D-Glycerate => 2-Phospho-D-glycerate. D-Glycerate + ATP <=> 2-Phospho-D-glycerate + ADP (R08572, EC 2.7.1.165). Catalysed by glycerate 2-kinase: IA1_02770, IA1_12445, IA1_14240, IA1_15710.
Acetate => Acetyl-CoA. ATP + Acetate + CoA <=> AMP + Diphosphate + Acetyl-CoA (R00235, EC 6.2.1.1). Catalysed by acetyl-CoA synthetase: IA1_20815.
(R,R)-Tartaric acid <=> Oxaloacetate. (R,R)-Tartaric acid <=> Oxaloacetate + H2O (R00339, EC 4.2.1.32). Catalysed by L(+)-tartrate dehydratase alpha subunit: IA1_16255; L(+)-tartrate dehydratase beta subunit: IA1_16250.
4-Hydroxy-2-oxoglutarate <=> Pyruvate + Glyoxylate (R00470, EC 4.1.3.42). Catalysed by 2-dehydro-3-deoxyphosphogluconate aldolase / (4S)-4-hydroxy-2-oxoglutarate aldolase: IA1_09370.
N-Formylderivatives => Formate. 10-Formyltetrahydrofolate + H2O <=> Formate + Tetrahydrofolate (R00944, EC 3.5.1.10). Catalysed by formyltetrahydrofolate deformylase: IA1_08715.
Ethylene glycol <=> Glycolaldehyde. Ethylene glycol + NAD+ <=> Glycolaldehyde + NADH + H+ (R01781, EC 1.1.1.77). Catalysed by lactaldehyde reductase: IA1_14305.

Modules complete in this genome:
Glyoxylate cycle (M00012)
Glycine cleavage system (M00621)
